Pyrimidine synthesis in Escherichia coli KTE228
Subsystem of AGORA2 Escherichia coli KTE228, a genome-scale metabolic model of Escherichia coli KTE228, version 2.01. It holds 23 reactions and 21 genes.

1. Carbamoyl-Phosphate Synthase (Glutamine-Hydrolysing) (CBPS), EC 6.3.5.5
   2 ATP + L-glutamine + H2O + Bicarbonate => 2 ADP + Carbamoyl phosphate + L-glutamate + 2 H+ + phosphate  (cytosol)
   Genes: 1181774.3.3781_4.peg or 1181774.3.3782_1.peg

2. aspartate carbamoyltransferase (ASPCT), EC 2.1.3.2
   L-aspartate + Carbamoyl phosphate => N-Carbamoyl-L-aspartate + H+ + phosphate  (cytosol)
   Genes: 1181774.3.3533_5.peg

3. Dihydroorotase (DHORTS), EC 3.5.2.3
   (S)-dihydroorotate + H2O <=> N-Carbamoyl-L-aspartate + H+  (cytosol)
   Genes: 1181774.3.4874_6.peg

4. CTP Synthase (Glutamine) (CTPS2), EC 6.3.4.2
   ATP + L-glutamine + H2O + UTP => ADP + CTP + L-glutamate + 2 H+ + phosphate  (cytosol)
   Genes: 1181774.3.1884_19.peg

5. dihydoorotic acid dehydrogenase (quinone8) (DHORD2), EC 1.3.5.2
   (S)-dihydroorotate + Ubiquinone-8 => Orotate + Ubiquinol-8  (cytosol)
   Genes: 1181774.3.4763_7.peg

6. Orotidine-5-phosphate pyrophosphate phosphoribosyltransferase (OROTPT), EC 2.4.2.10
   Orotate + 5-Phospho-alpha-D-ribose 1-diphosphate => Orotidine 5-phosphate + Diphosphate  (cytosol)
   Genes: 1181774.3.2917_13.peg

7. Orotidine-5-Phosphate Decarboxylase (OMPDC), EC 4.1.1.23
   H+ + Orotidine 5-phosphate => CO2 + UMP  (cytosol)
   Genes: 1181774.3.345_14.peg

8. dihydroorotic acid (menaquinone-8) (DHORD5), EC 1.3.5.2
   (S)-dihydroorotate + Menaquinone 8 => Menaquinol 8 + Orotate  (cytosol)
   Genes: 1181774.3.4763_7.peg

9. Uridine Kinase (ATP:Uridine) (URIK1), EC 2.7.1.213, 2.7.1.48
   ATP + Uridine => ADP + H+ + UMP  (cytosol)
   Genes: A17U_RS18405 or WP_001295424.1 or (WP_000808352.1 or A17U_RS14715)

10. cytidine kinase (dCTP:Cytidine) (URIK10), EC 2.7.1.48
   Cytidine + dCTP => CMP + dCDP + H+  (cytosol)
   Genes: A17U_RS18405 or (WP_000808352.1 or A17U_RS14715)

11. cytidine kinase (dUTP:Cytidine) (URIK11), EC 2.7.1.48
   Cytidine + dUTP => CMP + dUDP + H+  (cytosol)
   Genes: A17U_RS18405 or (A17U_RS14715 or WP_000808352.1)

12. cytidine kinase (dATP:Cytidine) (URIK12), EC 2.7.1.48
   Cytidine + dATP => CMP + dADP + H+  (cytosol)
   Genes: A17U_RS18405 or (WP_000808352.1 or A17U_RS14715)

13. cytidine kinase (dGTP:Cytidine) (URIK13), EC 2.7.1.48
   Cytidine + dGTP => CMP + dGDP + H+  (cytosol)
   Genes: A17U_RS18405 or (A17U_RS14715 or WP_000808352.1)

14. cytidine kinase (dTTP:Cytidine) (URIK14), EC 2.7.1.48
   Cytidine + dTTP => CMP + dTDP + H+  (cytosol)
   Genes: A17U_RS18405 or (A17U_RS14715 or WP_000808352.1)

15. uridine kinase (GTP:Uridine) (URIK2), EC 2.7.1.48
   GTP + Uridine => GDP + H+ + UMP  (cytosol)
   Genes: A17U_RS18405 or WP_001295424.1 or (WP_000808352.1 or A17U_RS14715)

16. uridine kinase (ITP:Uridine) (URIK3), EC 2.7.1.48
   ITP(3-) + Uridine => H+ + IDP(3-) + UMP  (cytosol)
   Genes: A17U_RS18405 or WP_001295424.1 or (WP_000808352.1 or A17U_RS14715)

17. uridine kinase (UTP:Uridine) (URIK4), EC 2.7.1.48
   Uridine + UTP => H+ + UDP + UMP  (cytosol)
   Genes: A17U_RS18405 or (WP_000808352.1 or A17U_RS14715)

18. uridine kinase (dCTP:Uridine) (URIK5), EC 2.7.1.48
   dCTP + Uridine => dCDP + H+ + UMP  (cytosol)
   Genes: A17U_RS18405 or (A17U_RS14715 or WP_000808352.1)

19. uridine kinase (dUTP:Uridine) (URIK6), EC 2.7.1.48
   dUTP + Uridine => dUDP + H+ + UMP  (cytosol)
   Genes: A17U_RS18405 or (WP_000808352.1 or A17U_RS14715)

20. uridine kinase (dATP:Uridine) (URIK7), EC 2.7.1.48
   dATP + Uridine => dADP + H+ + UMP  (cytosol)
   Genes: A17U_RS18405 or (A17U_RS14715 or WP_000808352.1)

21. uridine kinase (dGTP:Uridine) (URIK8), EC 2.7.1.48
   dGTP + Uridine => dGDP + H+ + UMP  (cytosol)
   Genes: A17U_RS18405 or (A17U_RS14715 or WP_000808352.1)

22. uridine kinase (dTTP:Uridine) (URIK9), EC 2.7.1.48
   dTTP + Uridine => dTDP + H+ + UMP  (cytosol)
   Genes: A17U_RS18405 or (A17U_RS14715 or WP_000808352.1)

23. yUMP synthetase (YUMPS), EC 4.2.1.70
   alpha-D-Ribose 5-phosphate + uracil <=> H2O + Pseudouridine 5-phosphate  (cytosol)
   Genes: (A17U_RS17175 and A17U_RS12430) or (A17U_RS15665 and A17U_RS00370 and A17U_RS22275 and A17U_RS17835 and (WP_000846342.1 or A17U_RS00615) and A17U_RS05770)

Genes: 1181774.3.3533_5.peg, 1181774.3.3781_4.peg, 1181774.3.3782_1.peg, 1181774.3.1884_19.peg, 1181774.3.4763_7.peg, 1181774.3.4874_6.peg, 1181774.3.345_14.peg, 1181774.3.2917_13.peg, A17U_RS18405, WP_001295424.1, WP_000808352.1, A17U_RS14715, A17U_RS17175, A17U_RS12430, A17U_RS15665, A17U_RS00370, A17U_RS22275, A17U_RS17835, WP_000846342.1, A17U_RS00615, A17U_RS05770